One subsystem of Lactobacillus johnsonii ATCC 33200 (Tjmoutinho/Lactobacillus), a genome-scale metabolic model of Lactobacillus johnsonii ATCC 33200: 4 reactions and 5 genes.
The model file names no subsystems; reactions are grouped by the subsystem or pathway that their identifiers have in BiGG, VMH, KEGG or MetaCyc, so a group may be only a fragment of its pathway.

1. beta-Alanyl-N(pai)-methyl-L-histidine hydrolase, EC 3.4.13.20, 3.4.13.5
   H2O + Anserine <=> beta-Alanine + 1-Methylhistidine  (cytosol)
   Genes: 525330_._3_._peg_._1064

2. N-Formyl-L-aspartate amidohydrolase, EC 3.5.1.15, 3.5.1.8
   H2O + N-Formyl-L-aspartate <=> L-Aspartate + Formate  (cytosol)
   Genes: 525330_._3_._peg_._61 or 525330_._3_._peg_._978

3. L-histidine carboxy-lyase (histamine-forming), EC 4.1.1.22, 4.1.1.28
   H+ + L-Histidine <=> CO2 + Histamine  (cytosol)
   Genes: 525330_._3_._peg_._977

4. 5-Formiminotetrahydrofolate:L-glutamate N-formiminotransferase, EC 2.1.2.5
   L-Glutamate + 5-Formiminotetrahydrofolate <=> Tetrahydrofolate + N-Formimino-L-glutamate  (cytosol)
   Genes: 525330_._3_._peg_._264

Subsystem: Histidine metabolism